One subsystem of 34073.0 (lanl/friendlyNets), a genome-scale metabolic model of Variovorax paradoxus: 13 reactions and 49 genes.
The model file names no subsystems; reactions are grouped by the subsystem or pathway that their identifiers have in BiGG, VMH, KEGG or MetaCyc, so a group may be only a fragment of its pathway.

- 2-Phenylacetamide + H2O + H+ <-> PACT + NH3 in the cytosol. 2-phenylacetamide amidohydrolase (EC 3.5.1.4), encoded by UKI08565.1.
- ATP + CoA + PACT -> Phenylacetyl-CoA + PPi + AMP + 2 H+ in the cytosol. Phenylacetate:CoA ligase (EC 6.2.1.30), encoded by UKI10040.1 or UKI08732.1.
- NADPH + O2 + H+ + Phenylacetyl-CoA -> 2-(1,2-Epoxy-1,2-dihydrophenyl)acetyl-CoA + H2O + NADP in the cytosol. phenylacetyl-CoA:oxygen oxidoreductase (1,2-epoxidizing) (EC 1.14.13.149), encoded by UKI10034.1 or UKI08686.1 or UKI08690.1 or UKI10038.1 or UKI10036.1 or UKI08688.1 or UKI10037.1 or UKI08689.1 or UKI10035.1 or UKI08687.1.
- NAD + CoA + Acetaldehyde <-> NADH + Acetyl-CoA + H+ in the cytosol. acetaldehyde:NAD+ oxidoreductase (CoA-acetylating) (EC 1.2.1.10), encoded by UKI05406.1 or UKI04908.1 or UKI07278.1 or UKI12001.1 or UKI06729.1.
- Acetyl-CoA + 5 H+ + Succinyl-CoA -> CoA + 3-Oxoadipyl-CoA in the cytosol. Succinyl-CoA:acetyl-CoA C-acyltransferase (EC 2.3.1.-, 2.3.1.16, 2.3.1.174), encoded by UKI06754.1.
- (3S)-3-Hydroxyadipyl-CoA + NAD + 4 H+ <-> NADH + 3-Oxoadipyl-CoA in the cytosol. (S)-3-hydroxyacyl-CoA:NAD+ oxidoreductase (EC 1.1.1.157, 1.1.1.35), encoded by UKI09559.1 or UKI11498.1 or UKI04996.1 or UKI10319.1 or UKI08489.1.
- (5Z)-7-carboxy-3-oxohept-5-enoyl-CoA + CoA <-> 5-Carboxy-2-pentenoyl-CoA + Acetyl-CoA in the cytosol. 3-oxo-5,6-dehydrosuberyl-CoA thiolase (EC 2.3.1.16), encoded by UKI10042.1.
- Tetrahydrobiopterin + O2 + L-Phenylalanine -> Dihydrobiopterin + H2O + L-Tyrosine in the cytosol. L-Phenylalanine,tetrahydrobiopterin:oxygen oxidoreductase (4-hydroxylating) (EC 1.14.16.1), encoded by UKI07011.1.
- 2-Hydroxy-6-oxonona-2,4-diene-1,9-dioate + H2O -> Oxopent-4-enoate + Succinate + H+ in the cytosol. 2-Hydroxy-6-oxonona-2,4-diene-1,9-dioate succinylhydrolase (EC 3.7.1.-, 3.7.1.14), encoded by UKI11128.1.
- H2O + Oxopent-4-enoate -> 4-Hydroxy-2-oxovalerate in the cytosol. 2-oxopent-4-enoate hydratase (EC 4.2.1.80), encoded by UKI04970.1.
- 2-Hydroxy-6-ketononatrienedioate + H2O -> H+ + Fumarate + Oxopent-4-enoate in the cytosol. 2-hydroxy-6-ketononotrienedioate hydrolase (EC 3.7.1.-, 3.7.1.14), encoded by UKI11128.1.
- 2-Oxoglutarate + L-Phenylalanine <-> L-Glutamate + Phenylpyruvate in the cytosol. L-Phenylalanine:2-oxoglutarate aminotransferase (EC 2.6.1.1, 2.6.1.5, 2.6.1.57), encoded by UKI06105.1 or UKI09073.1 or UKI07541.1 or UKI09362.1 or UKI07646.1 or UKI10893.1 or UKI11606.1 or UKI05254.1 or UKI05466.1 or UKI07954.1 or UKI08871.1 or UKI11259.1 or UKI06586.1 or UKI06544.1 or UKI07814.1 or UKI05372.1 or (UKI09243.1 and (UKI09949.1 or UKI10311.1)).
- Phenylpyruvate + O2 -> 2-Hydroxyphenylacetate + CO2 in the cytosol. Phenylpyruvate:oxygen oxidoreductase (hydroxylating,decarboxylating) (EC 1.13.11.27), encoded by UKI05657.1 or UKI07009.1.

Subsystem: Phenylalanine metabolism